AGORA2 Bacillus cereus R309803: Folate metabolism
Organism: Bacillus cereus R309803
30 reactions and 39 genes.

- chorismate + L-glutamine => 4-amino-4-deoxychorismate + L-glutamate in the cytosol. 4-amino-4-deoxychorismate synthase (EC 2.6.1.85), encoded by 526968.3.645_22.peg or 526968.3.646_21.peg. MetaNetX MNXR30623.
- 4-amino-4-deoxychorismate => 4-Aminobenzoate + proton + Pyruvate in the cytosol. 4-aminobenzoate synthase (EC 4.1.3.38), encoded by 526968.3.647.peg. MetaNetX MNXR467.
- 2-Amino-4-hydroxy-6-hydroxymethyl-7,8-dihydropteridine + 4-Aminobenzoate => Dihydropteroate + Water in the cytosol. dihydropteroate synthase (EC 2.5.1.15), encoded by (WP_033665058.1 or BCERE0009_RS00320) or WP_000664617.1. MetaNetX MNXR1587.
- ATP + Dihydropteroate + L-glutamate => ADP + 7,8-Dihydrofolate + proton + hydrogenphosphate in the cytosol. dihydrofolate synthase (EC 6.3.2.12), encoded by 526968.3.4702_11_19.peg. MetaNetX MNXR32670.
- 7,8-Dihydrofolate + Nicotinamide adenine dinucleotide phosphate <=> Folate + Nicotinamide adenine dinucleotide phosphate - reduced in the cytosol. dihydrofolate reductase (EC 1.5.1.3), encoded by WP_000637199.1 or BCERE0009_RS09855 or BCERE0009_RS02775. MetaNetX MNXR2269.
- 7,8-Dihydrofolate + proton + Nicotinamide adenine dinucleotide phosphate - reduced <=> Nicotinamide adenine dinucleotide phosphate + 5,6,7,8-Tetrahydrofolate in the cytosol. Dihydrofolate Reductase (EC 1.5.1.3), encoded by 526968.3.2268_12.peg or 526968.3.492_12.peg. Rhea 15012; KEGG R00939; MetaNetX MNXR97401.
- 5-formyltetrahydrofolate(2-) + L-glutamate <=> proton + N-Formyl-L-glutamate + 5,6,7,8-Tetrahydrofolate in the cytosol. 5-Formyltetrahydrofolate:L-glutamate N-formiminotransferase, encoded by WP_000978791.1 or BCERE0009_RS17845.
- ATP + L-glutamate + 5,6,7,8-Tetrahydrofolate => ADP + proton + hydrogenphosphate + Tetrahydrofolyl-[Glu](2) in the cytosol. TetrahydrofolateL-glutamate gamma-ligase (ADP-forming) (EC 6.3.2.17), encoded by 526968.3.4702_11_19.peg. MetaNetX MNXR82872.
- ATP + Formate + 5,6,7,8-Tetrahydrofolate => 10-Formyltetrahydrofolate + ADP + hydrogenphosphate in the cytosol. Formate-Tetrahydrofolate Ligase (EC 6.3.2.17), encoded by BCERE0009_RS10305 or WP_002018363.1. MetaNetX MNXR2319.
- 10-Formyltetrahydrofolate + ATP + 4 L-glutamate => 10-formyltetrahydrofolate-[Glu](5) + ADP + 3 Water + proton + hydrogenphosphate in the cytosol. Folylpolyglutamate Synthetase (10Fthf) (EC 6.3.2.17), encoded by BCERE0009_RS21245 and BCERE0009_RS21245. MetaNetX MNXR81305.
- Water + 5,10-Methenyltetrahydrofolate <=> 10-Formyltetrahydrofolate + proton in the cytosol. Methenyltetrahydrofolate Cyclohydrolase (EC 3.5.4.9), encoded by (BCERE0009_RS10305 or WP_002018363.1) or (BCERE0009_RS18505 and BCERE0009_RS18505). Rhea 23703; KEGG R01655; MetaNetX MNXR101748.
- 5-Formiminotetrahydrofolate + L-glutamate <=> N-Formimidoyl-L-glutamate + proton + 5,6,7,8-Tetrahydrofolate in the cytosol. Glutamate formiminotransferase (EC 2.1.2.5) @ Glutamate formyltransferase, encoded by WP_000978791.1 or BCERE0009_RS17845. MetaNetX MNXR32839.
- Glycine + Nicotinamide adenine dinucleotide + 5,6,7,8-Tetrahydrofolate => Carbon dioxide + 5,10-Methylenetetrahydrofolate + Nicotinamide adenine dinucleotide - reduced + Ammonium in the cytosol. Glycine Cleavage System (EC 2.1.2.10), encoded by WP_000088576.1 or BCERE0009_RS01350. MetaNetX MNXR83036.
- 5-Methyltetrahydrofolate + Nicotinamide adenine dinucleotide phosphate <=> 2 proton + 5,10-Methylenetetrahydrofolate + Nicotinamide adenine dinucleotide phosphate - reduced in the cytosol. methylenetetrahydrofolate reductase NADPH2 (EC 1.5.1.20), encoded by BCERE0009_RS19830. MetaNetX MNXR3645.
- 5,10-Methylenetetrahydrofolate + Nicotinamide adenine dinucleotide phosphate <=> 5,10-Methenyltetrahydrofolate + Nicotinamide adenine dinucleotide phosphate - reduced in the cytosol. Methylenetetrahydrofolate Dehydrogenase (NADP) (EC 1.5.1.5), encoded by BCERE0009_RS18505 and BCERE0009_RS18505. Rhea 22815; KEGG R01220; MetaNetX MNXR101749.
- 5-formyltetrahydrofolate(2-) + proton <=> Water + 5,10-Methenyltetrahydrofolate in the cytosol. aminomethyltransferase, encoded by WP_000088576.1 or BCERE0009_RS01350. MetaNetX MNXR2272.
- N2-Formyl-N1-(5-phospho-D-ribosyl)glycinamide + 2 proton + 5,6,7,8-Tetrahydrofolate <=> N1-(5-Phospho-D-ribosyl)glycinamide + Water + 5,10-Methenyltetrahydrofolate in the cytosol. rxn03005, encoded by BCERE0009_RS01350 or WP_000088576.1.
- ATP + 7,8-Dihydrofolate + Formate <=> 10-Formyldihydrofolate + ADP + hydrogenphosphate in the cytosol. Formate:dihydrofolate ligase (ADP-forming), encoded by WP_000711590.1.
- 2-Amino-4-hydroxy-6-hydroxymethyl-7,8-dihydropteridine diphosphate + 4-Aminobenzoate => Dihydropteroate + Diphosphate in the cytosol. dihydropteroate synthase (EC 2.5.1.15), encoded by 526968.3.648.peg. MetaNetX MNXR69004.
- 7,8-dihydroneopterin 3-triphosphate(4-) + 3 Water => Dihydroneopterin + 2 proton + 3 hydrogenphosphate in the cytosol. alkaline phosphatase (Dihydroneopterin) (EC 3.1.3.1), encoded by WP_000454874.1 or BCERE0009_RS13065 or WP_000750582.1 or WP_000435010.1 or WP_000714899.1 or WP_000455360.1 or WP_001132349.1 or BCERE0009_RS20290. MetaNetX MNXR603.
- Dihydroneopterin => 2-Amino-4-hydroxy-6-hydroxymethyl-7,8-dihydropteridine + glycolaldehyde in the cytosol. dihydroneopterin aldolase (EC 4.1.2.25), encoded by 526968.3.649_7.peg. MetaNetX MNXR1567.
- 2-Amino-4-hydroxy-6-hydroxymethyl-7,8-dihydropteridine + ATP => 2-Amino-4-hydroxy-6-hydroxymethyl-7,8-dihydropteridine diphosphate + AMP + proton in the cytosol. 2-amino-4-hydroxy-6-hydroxymethyldihydropteridine diphosphokinase (EC 2.7.6.3), encoded by 526968.3.650.peg. MetaNetX MNXR55638.
- meso-2,6-Diaminoheptanedioate + Water + Nicotinamide adenine dinucleotide phosphate <=> proton + L-2-Amino-6-oxopimelate + Nicotinamide adenine dinucleotide phosphate - reduced + Ammonium in the cytosol. Meso-diaminopimelate D-dehydrogenase (EC 1.4.1.16), encoded by 526968.3.1691.peg. MetaNetX MNXR93769.
- 7,8-dihydroneopterin 3-triphosphate(4-) + Water => Dihydroneopterin monophosphate + proton + Diphosphate in the cytosol. Dihydroneopterin triphosphate pyrophosphatase (EC 3.6.1.-), no gene assigned. MetaNetX MNXR1717.
- Dihydroneopterin monophosphate + Water => Dihydroneopterin + hydrogenphosphate in the cytosol. Dihydroneopterin monophosphate dephosphorylase (EC 3.6.1.-), no gene assigned. MetaNetX MNXR1716.
- 5-formyltetrahydrofolate(2-) + ATP => ADP + 5,10-Methenyltetrahydrofolate + hydrogenphosphate in the cytosol. 5-Formethyltetrahydrofolate Cyclo-Ligase (EC 6.3.3.2), encoded by BCERE0009_RS19785 or WP_001206414.1. Rhea 10491; KEGG R02301; MetaNetX MNXR99668.
- GTP + Water => Formamidopyrimidine nucleoside triphosphate in the cytosol. GTP 7, 8-8, 9-Dihydrolase (EC 3.5.4.16), encoded by BCERE0009_RS06620 or (WP_000414265.1 or BCERE0009_RS13870). MetaNetX MNXR2834.
- Formamidopyrimidine nucleoside triphosphate + Water => 2,5-Diaminopyrimidine nucleoside triphosphate + Formate + proton in the cytosol. Formamidopyrimidine Nucleoside Triphosphate 7, 8-8, 9-Dihydrolase (EC 3.5.4.16), encoded by BCERE0009_RS06620 or (BCERE0009_RS13870 or WP_000414265.1). MetaNetX MNXR85297.
- 2,5-Diaminopyrimidine nucleoside triphosphate => 2,5-Diamino-6-(5-triphosphoryl-3,4-trihydroxy-2-oxopentyl)- amino-4-oxopyrimidine in the cytosol. GTP 7, 8-8, 9-Dihydrolase (EC 3.5.4.16), encoded by BCERE0009_RS06620 or (BCERE0009_RS13870 or WP_000414265.1). MetaNetX MNXR74388.
- 7,8-dihydroneopterin 3-triphosphate(4-) + Water => 2,5-Diamino-6-(5-triphosphoryl-3,4-trihydroxy-2-oxopentyl)- amino-4-oxopyrimidine in the cytosol. 2-Amino-4-Hydroxy-6- (Erythro-1, 2, 3-Trihydroxypropyl) Dihydropteridine Triphosphate 7, 8-8, 9-Dihydrolase (EC 3.5.4.16), encoded by BCERE0009_RS06620 or (WP_000414265.1 or BCERE0009_RS13870). MetaNetX MNXR74304.